Selenocompound metabolism in Faecalibacterium prausnitzii M21/2
Subsystem of 411485.10 (emmamglass/ProbioticsAndWomensHealth), a genome-scale metabolic model of Faecalibacterium prausnitzii M21/2. It holds 7 reactions and 16 genes.
The model file names no subsystems; reactions are grouped by the subsystem or pathway that their identifiers have in BiGG, VMH, KEGG or MetaCyc, so a group may be only a fragment of its pathway.
Identifiers like fpa:FPR_10090 are KEGG genes, often of other species, which seem to stand in for this genome's matching genes.

1. Hydrogen selenide:NADP+ oxidoreductase (rxn32752_c), EC 1.8.1.-, 1.8.1.9
   Selenite + 3 NADPH + 4 H+ <=> Selenide + 3 H2O + 3 NADP  (cytosol)
   Genes: fpa:FPR_10090 or mauu:NCTC10437_03774 or sphs:ETR14_20825 or bprs:CK3_07190 or fpa:FPR_04320

2. Selenide,Water Dikinase (rxn27531_c), EC 2.7.9.3
   H2O + ATP + Selenide <=> Selenophosphate + Phosphate + AMP + H+  (cytosol)
   Genes: fpa:FPR_30780

3. methaneselenol:NADP+ oxidoreductase (rxn16213_c), EC 1.8.1.9
   Methylselenic acid + 2 NADPH + 3 H+ <=> Methaneselenol + 2 H2O + 2 NADP  (cytosol)
   Genes: fpa:FPR_10090 or mauu:NCTC10437_03774 or sphs:ETR14_20825 or bprs:CK3_07190 or fpa:FPR_04320

4. Se-methyl-L-selenocysteine methaneselenol-lyase (deaminating; pyruvate-forming) (rxn16207_c), EC 4.4.1.16
   Se-Methylselenocysteine + H2O <=> NH3 + Pyruvate + Methaneselenol  (cytosol)
   Genes: tim:GMBLW1_32860

5. Selenomethionine methanethiol-lyase (deaminating) (rxn03263_c), EC 4.4.1.1, 4.4.1.11
   Selenomethionine + H2O <=> Methaneselenol + NH3 + 2-Oxobutyrate  (cytosol)
   Genes: tim:GMBLW1_32860

6. ATP:selenate adenylyltransferase (rxn23129_c), EC 2.7.7.4
   Selenate + ATP <=> PPi + Adenylylselenate  (cytosol)
   Genes: cace:CACET_c13400 or tmo:TMO_0687 or sta:STHERM_c16170 or asz:ASN_3690 or rpe:RPE_1761 or rva:Rvan_2159 or pmob:HG718_01310

7. 5-methyltetrahydropteroyltri-L-glutamate:L-selenohomocysteine Se-methyltransferase (rxn16206_c), EC 2.1.1.13, 2.1.1.14
   5-Methyltetrahydropteroyltri-L-glutamate + Selenohomocysteine <=> Tetrahydropteroyltri-L-glutamate + Selenomethionine  (cytosol)
   Genes: fpra:CG447_10185 or eel:EUBELI_01383